Lactobacillus delbrueckii subsp. lactis strain KCTC 3035 (Tjmoutinho/Lactobacillus): Pantothenate and CoA biosynthesis
Organism: Lactobacillus delbrueckii subsp. lactis
10 reactions and 5 genes.
The model file names no subsystems; reactions are grouped by the subsystem or pathway that their identifiers have in BiGG, VMH, KEGG or MetaCyc, so a group may be only a fragment of its pathway.

1. ATP:pantothenate 4'-phosphotransferase (rxn12510_c), EC 2.7.1.33
   ATP + PAN <-> ADP + H+ + 4-phosphopantothenate  (cytosol)
   Genes: 29397_._16_._peg_._1878 or 29397_._16_._peg_._1878

2. (R)-4'-Phosphopantothenate:L-cysteine ligase (rxn09177_c), EC 6.3.2.5
   CTP + L-Cysteine + 4-phosphopantothenate -> PPi + CMP + 2 H+ + (R)-4'-Phosphopantothenoyl-L-cysteine  (cytosol)
   Genes: 29397_._16_._peg_._847

3. ATP:pantothenate 4'-phosphotransferase (rxn03047_c), EC 2.7.1.33
   ATP + N-Pantothenoylcysteine <-> ADP + H+ + (R)-4'-Phosphopantothenoyl-L-cysteine  (cytosol)
   Genes: 29397_._16_._peg_._1878

4. N-[(R)-4'-Phosphopantothenoyl]-L-cysteine carboxy-lyase (rxn02341_c), EC 4.1.1.36
   H+ + (R)-4'-Phosphopantothenoyl-L-cysteine -> CO2 + Phosphopantetheine  (cytosol)
   Genes: 29397_._16_._peg_._847 and 29397_._16_._peg_._847

5. ATP:pantetheine-4'-phosphate adenylyltransferase (rxn02175_c), EC 2.7.7.3
   ATP + Phosphopantetheine <-> PPi + Dephospho-CoA  (cytosol)
   Genes: 29397_._16_._peg_._881

6. ATP:dephospho-CoA 3'-phosphotransferase (rxn00100_c), EC 2.7.1.24
   ATP + Dephospho-CoA -> ADP + CoA + H+  (cytosol)
   Genes: 29397_._16_._peg_._230

7. ATP:pantothenate 4'-phosphotransferase (rxn02128_c), EC 2.7.1.33, 2.7.1.34
   ATP + Pantetheine <-> ADP + H+ + Phosphopantetheine  (cytosol)
   Genes: 29397_._16_._peg_._1878

8. (R)-4'-Phosphopantothenate:L-cysteine ligase (rxn12512_c), EC 6.3.2.5, 6.3.2.51
   ATP + L-Cysteine + 4-phosphopantothenate -> PPi + AMP + 2 H+ + (R)-4'-Phosphopantothenoyl-L-cysteine  (cytosol)
   Genes: 29397_._16_._peg_._847

9. 5,10-Methylenetetrahydrofolate:3-methyl-2-oxobutanoate hydroxymethyltransferase (rxn00912_c), EC 2.1.2.11
   H2O + 3-Methyl-2-oxobutanoate + 5-10-Methylenetetrahydrofolate <-> Tetrahydrofolate + 2-Dehydropantoate  (cytosol)
   Genes: 29397_._16_._peg_._304

10. CoA:apo-[acyl-carrier-protein] pantetheinephosphotransferase (rxn06023_c), EC 2.7.8.-, 2.7.8.7
   CoA + apo-ACP -> Adenosine 3-5-bisphosphate + ACP  (cytosol)

Genes: 29397_._16_._peg_._847, 29397_._16_._peg_._230, 29397_._16_._peg_._881, 29397_._16_._peg_._1878, 29397_._16_._peg_._304